Folate biosynthesis in Mycobacterium sp. (strain JLS)
Subsystem of Path2Models BMID000000141250, a genome-scale metabolic model of Mycobacterium sp. (strain JLS). It holds 24 reactions and 26 genes.
The model assigns no subsystems; reactions are grouped by the KEGG pathway of their KEGG reaction, so a group may be only a fragment of its pathway. Arrows are two-way because the pipeline did not curate directions.

reaction | equation | compartment | EC | gene rule | PMID
MNXR14999_i: dihydrofolate:NAD+ oxidoreductase | H(+) + NADH(2-) + folate <-> dihydrofolate(2-) + NAD(+) | intracellular | 1.5.1.3 | Mjls_2100 | -
MNXR14705_i: 5,6,7,8-tetrahydrofolate:NAD+ oxidoreductase | H(+) + NADH(2-) + dihydrofolate(2-) <-> (6S)-5,6,7,8-tetrahydrofolate + NAD(+) | intracellular | 1.5.1.3 | Mjls_2100 | -
MNXR14706_i: 5,6,7,8-tetrahydrofolate:NAD+ oxidoreductase | 2 H(+) + 2 NADH(2-) + folate <-> (6S)-5,6,7,8-tetrahydrofolate + 2 NAD(+) | intracellular | 1.5.1.3 | Mjls_2100 | -
MNXR1561_i: 5,6,7,8-tetrahydrofolate:NADP+ oxidoreductase | H(+) + dihydrofolate(2-) + NADPH <-> NADP(+) + (6S)-5,6,7,8-tetrahydrofolate | intracellular | 1.5.1.3 | Mjls_2100 or MetaCyc_GHV3_2111_MONOMER | -
MNXR2269_i: dihydrofolate:NADP+ oxidoreductase | H(+) + NADPH + folate <-> dihydrofolate(2-) + NADP(+) | intracellular | 1.5.1.3 | Mjls_2100 | -
MNXR32670_i: 7,8-dihydropteroate:L-glutamate ligase (ADP-forming) | H(+) + dihydrofolate(2-) + ADP + phosphate <-> ATP + L-glutamate + 7,8-dihydropteroate | intracellular | 6.3.2.12, 6.3.2.17 | Mjls_3562 or MetaCyc_GHV3_3587_MONOMER | -
MNXR55231_i: 2-amino-4-hydroxy-6-hydroxymethyl-7,8-dihydropteridine-diphosphate:4-aminobenzoate 2-amino-4-hydroxydihydropteridine-6-methenyltransferase | 2-Amino-4-hydroxy-6-hydroxymethyl-7,8-dihydropteridine diphosphate + 4-aminobenzoate <-> diphosphate(3-) + 7,8-dihydropteroate | intracellular | 2.5.1.15 | Mjls_4236 or Mjls_5154 or MetaCyc_GHV3_4271_MONOMER or MetaCyc_GHV3_5198_MONOMER | -
MNXR1587_i: 2-amino-4-hydroxy-6-hydroxymethyl-7,8-dihydropteridine:4-aminobenzoate 2-amino-4-hydroxydihydropteridine-6-methenyltransferase | H2O + 7,8-dihydropteroate <-> 4-aminobenzoate + 2-amino-6-(hydroxymethyl)-7,8-dihydropteridin-4-ol | intracellular | 2.5.1.15 | Mjls_4236 or Mjls_5154 | -
MNXR55638_i: ATP:2-amino-4-hydroxy-6-hydroxymethyl-7,8-dihydropteridine 6'-pyrophosphotransferase | H(+) + 2-Amino-4-hydroxy-6-hydroxymethyl-7,8-dihydropteridine diphosphate + AMP <-> ATP + 2-amino-6-(hydroxymethyl)-7,8-dihydropteridin-4-ol | intracellular | 2.7.6.3 | Mjls_5152 or MetaCyc_GHV3_5196_MONOMER | -
MNXR1567_i: 2-amino-4-hydroxy-6-(D-erythro-1,2,3-trihydroxypropyl)-7,8-dihydropteridine glycolaldehyde-lyase | 7,8-dihydroneopterin <-> glycolaldehyde + 2-amino-6-(hydroxymethyl)-7,8-dihydropteridin-4-ol | intracellular | 4.1.2.25 | Mjls_5153 or MetaCyc_GHV3_5197_MONOMER | -
MNXR467_i: 4-amino-4-deoxychorismate pyruvate-lyase | H(+) + pyruvate + 4-aminobenzoate <-> 4-amino-4-deoxychorismate(1-) | intracellular | 4.1.3.38 | Mjls_4918 or MetaCyc_GHV3_2403_MONOMER or MetaCyc_GHV3_4572_MONOMER or MetaCyc_GHV3_4961_MONOMER | -
MNXR30623_i: chorismate:L-glutamine aminotransferase | chorismate(2-) + L-glutamine zwitterion <-> 4-amino-4-deoxychorismate(1-) + L-glutamate | intracellular | 2.6.1.85 | Mjls_0014 or Mjls_4651 or MetaCyc_GHV3_2304_MONOMER or MetaCyc_GHV3_3276_MONOMER or MetaCyc_GHV3_5316_MONOMER or MetaCyc_GHV3_4688_MONOMER | -
MNXR36005_i: Tetrahydrofolyl-[Glu](n):L-glutamate gamma-ligase (ADP-forming) | Tetrahydrofolyl-[Glu](n) + ATP + L-glutamate <-> Tetrahydrofolyl-[Glu](n) + ADP + phosphate | intracellular | 6.3.2.17 | Mjls_3562 | -
MNXR55940_i: Tetrahydrofolate:L-glutamate gamma-ligase (ADP-forming) | ATP + (6S)-5,6,7,8-tetrahydrofolate + L-glutamate <-> a tetrahydrofolate-glutamate + ADP + phosphate | intracellular | 6.3.2.17 | Mjls_3562 | -
MNXR61132_i: GTP 8,9-lyase (cyclic pyranopterin monophosphate-forming) | H2O + GTP <-> diphosphate(3-) + cyclic pyranopterin monophosphate hydrate | intracellular | 4.1.99.18 | Mjls_4860 or Mjls_4865 | -
MNXR61133_i: R09395 | cyclic pyranopterin monophosphate hydrate + 2 a sulfur acceptor <-> Molybdopterin | intracellular | - | Mjls_4863 | -
MNXR1717_i: R04638 | H2O + 7,8-dihydroneopterin 3'-triphosphate(4-) <-> H(+) + diphosphate(3-) + 7,8-dihydroneopterin 3'-phosphate(2-) | intracellular | 3.6.1.-, 3.6.1.n4 | - | -
MNXR1716_i: R04621 | phosphate + 7,8-dihydroneopterin <-> 7,8-dihydroneopterin 3'-phosphate(2-) + H2O | intracellular | 3.6.1.- | - | -
MNXR14707_i: 5,6,7,8-tetrahydrofolate:NADP+ oxidoreductase | 2 H(+) + 2 NADPH + folate <-> 2 NADP(+) + (6S)-5,6,7,8-tetrahydrofolate | intracellular | 1.5.1.3 | Mjls_2100 | -
MNXR8748_i: 7-aminomethyl-7-carbaguanine:NADP+ oxidoreductase | 3 H(+) + 7-cyano-7-deazaguanine + 2 NADPH <-> 7-ammoniomethyl-7-deazaguanine + 2 NADP(+) | intracellular | 1.7.1.13 | - | -
MNXR59688_i: 2-Amino-4-hydroxy-6-(erythro-1,2,3-trihydroxypropyl) dihydropteridine triphosphate hydrolase | H(+) + H2O + 7,8-dihydroneopterin 3'-triphosphate(4-) <-> 2,5-Diamino-6-(5'-triphosphoryl-3',4'-trihydroxy-2'-oxopentyl)- amino-4-oxopyrimidine | intracellular | 3.5.4.16 | Mjls_5155 | -
MNXR59765_i: 2,5-Diaminopyrimidine nucleoside triphosphate mutase | H(+) + triaminopyrimidine triphosphate <-> 2,5-Diamino-6-(5'-triphosphoryl-3',4'-trihydroxy-2'-oxopentyl)- amino-4-oxopyrimidine | intracellular | 3.5.4.16 | Mjls_5155 | -
MNXR59148_i: GTP 8,9-hydrolase | H(+) + H2O + GTP <-> Formamidopyrimidine nucleoside triphosphate | intracellular | 3.5.4.16 | Mjls_5155 | -
MNXR59764_i: formamidopyrimidine nucleoside triphosphate amidohydrolase | H2O + Formamidopyrimidine nucleoside triphosphate <-> 2 H(+) + formate + triaminopyrimidine triphosphate | intracellular | 3.5.4.16 | Mjls_5155 | -